A KEGG organism pathway
Organism: Brucella sp. 09RB8471 (Prokaryotes > Bacteria > Alphaproteobacteria > Brucella)
Projected from a reference pathway through KEGG orthologs, so not all of it need apply to this organism.

Reactions
- L-Aspartate => 4-Phospho-L-aspartate. ATP + L-Aspartate <=> ADP + 4-Phospho-L-aspartate (R00480, EC 2.7.2.4). Catalysed by aspartate kinase: BKD03_12480.
- Sulfate => Adenylyl sulfate. ATP + Sulfate <=> Diphosphate + Adenylyl sulfate (R00529, EC 2.7.7.4). Catalysed by bifunctional enzyme CysN/CysC: BKD03_09870; sulfate adenylyltransferase subunit 2: BKD03_09875.
- Pyruvate + L-Aspartate 4-semialdehyde => (2S,4S)-4-Hydroxy-2,3,4,5-tetrahydrodipicolinate. L-Aspartate 4-semialdehyde + Pyruvate <=> (2S,4S)-4-Hydroxy-2,3,4,5-tetrahydrodipicolinate + H2O (R10147, EC 4.3.3.7). Catalysed by 4-hydroxy-tetrahydrodipicolinate synthase: BKD03_02780, BKD03_07635.
- (2S,4S)-4-Hydroxy-2,3,4,5-tetrahydrodipicolinate => 2,3,4,5-Tetrahydrodipicolinate. 2,3,4,5-Tetrahydrodipicolinate + NAD+ + H2O <=> (2S,4S)-4-Hydroxy-2,3,4,5-tetrahydrodipicolinate + NADH + H+ (R04198, EC 1.17.1.8). Catalysed by 4-hydroxy-tetrahydrodipicolinate reductase: BKD03_00055, BKD03_05860.
- (2S,4S)-4-Hydroxy-2,3,4,5-tetrahydrodipicolinate => 2,3,4,5-Tetrahydrodipicolinate. 2,3,4,5-Tetrahydrodipicolinate + NADP+ + H2O <=> (2S,4S)-4-Hydroxy-2,3,4,5-tetrahydrodipicolinate + NADPH + H+ (R04199, EC 1.17.1.8). Catalysed by 4-hydroxy-tetrahydrodipicolinate reductase: BKD03_00055, BKD03_05860.

Other genes on the map
- BKD03_02135: aspartate-semialdehyde dehydrogenase [K00133; EC 1.2.1.11]

Name of this pathway: Monobactam biosynthesis - Brucella sp. 09RB8471
KEGG pathway brj00261
Class: Metabolism > Biosynthesis of other secondary metabolites

Monobactams are beta-lactam antibiotics containing a monocyclic beta-lactam nucleus, which is structurally different from penicillin and cephalosporin core structures with another fused ring. This diagram shows biosynthesis of nocardicin A, a naturally occurring monobactam, via the pentapeptide formed by condensation of L-4-hydroxyphenylglycine (L-pHPG), L-arginine and L-serine. Other naturally occurring monobactams are also shown but the biosynthetic pathway is not yet fully characterized. Sulfazecin and other 3-aminomonobactamic acid derivatives are derived from serine or threonine, and tabtoxinine-beta-lactam is a phytotoxin. Aztreonam, a synthetic monobactam originally isolated as SQ 26,180 from Chromobacterium violaceum, is the first clinically used monobactam.
